One subsystem of 147206.0 (lanl/friendlyNets), a genome-scale metabolic model of Collinsella stercoris: 9 reactions and 9 genes.
The model file names no subsystems; reactions are grouped by the subsystem or pathway that their identifiers have in BiGG, VMH, KEGG or MetaCyc, so a group may be only a fragment of its pathway.

1. 5-Amino-2-oxopentanoate:2-oxoglutarate aminotransferase, EC 2.6.1.9
   2-Oxoglutarate + L-histidinol-phosphate <=> imidazole acetol-phosphate + L-Glutamate  (cytosol)
   Genes: hisC [WP_040360520.1]

2. 1-(5-phospho-D-ribosyl)-ATP:diphosphate phospho-alpha-D-ribosyl-transferase, EC 2.4.2.17
   ATP + PRPP => Phosphoribosyl-ATP + PPi + H+  (cytosol)
   Genes: hisG [WP_006720188.1]

3. Phosphoribosyl-ATP pyrophosphohydrolase, EC 3.6.1.31
   H2O + Phosphoribosyl-ATP => PPi + 2 H+ + Phosphoribosyl-AMP  (cytosol)
   Genes: hisE [WP_006720180.1]

4. 1-(5-phospho-D-ribosyl)-AMP 1,6-hydrolase, EC 3.5.4.19
   Phosphoribosyl-AMP + H2O <=> phosphoribosylformiminoaicar-phosphate  (cytosol)
   Genes: hisI [WP_006720181.1]

5. N-(5'-Phospho-D-ribosylformimino)-5-amino-1- (5''-phospho-D-ribosyl)-4-imidazolecarboxamide ketol-isomerase, EC 5.3.1.16
   H+ + phosphoribosylformiminoaicar-phosphate <=> phosphoribulosylformimino-AICAR-phosphate  (cytosol)
   Genes: NQ498_RS06350 [WP_006720183.1]

6. Imidazole-glycerol-3-phosphate synthase, EC 2.4.2.-, 4.1.3.-, 4.3.2.10
   L-Glutamine + phosphoribulosylformimino-AICAR-phosphate => D-erythro-imidazol-glycerol-phosphate + L-Glutamate + 2 H+ + AICAR  (cytosol)
   Genes: hisF [WP_006720182.1] or NQ498_RS06355 [WP_006720184.1]

7. D-erythro-1-(Imidazol-4-yl)glycerol 3-phosphate hydro-lyase, EC 4.2.1.19
   D-erythro-imidazol-glycerol-phosphate => H2O + imidazole acetol-phosphate  (cytosol)
   Genes: hisB [WP_006720185.1]

8. L-Histidinol:NAD+ oxidoreductase, EC 1.1.1.23
   L-Histidinol + NAD <=> L-Histidinal + NADH + H+  (cytosol)
   Genes: hisD [WP_006720187.1]

9. L-Histidinal:NAD+ oxidoreductase, EC 1.1.1.23
   H2O + NAD + L-Histidinal => L-Histidine + NADH + 2 H+  (cytosol)
   Genes: hisD [WP_006720187.1]

Genes: hisC, hisG, hisD, hisI, NQ498_RS06350, hisF, NQ498_RS06355, hisE, hisB

Subsystem: Histidine metabolism